Generic genome-scale metabolic model of Homo sapiens (QuantitativeBiology/ai-hackathon-humangem): Transport reactions (part 12 of 22)
Organism: Homo sapiens
4018 reactions and 538 genes.

1727. Postulated Transport Reaction
   choloyl-CoA [endoplasmic reticulum] <=> choloyl-CoA [cytosol]
   Evidence: PMID 10884298, 6469982

1728. Postulated Transport Reaction
   3alpha,7alpha-dihydroxy-5beta-cholest-24-enoyl-CoA [mitochondria] <=> 3alpha,7alpha-dihydroxy-5beta-cholest-24-enoyl-CoA [cytosol]
   Evidence: PMID 10884298, 6469982

1729. Vesicular Transport, EC 3.1.1.13
   gamma-linolenate [lysosome] => gamma-linolenate [endoplasmic reticulum]
   Evidence: PMID 11023036, 12739169, 12856180, 12883891, 1554704, 18021224, 4553030, 793184, 8725559, 8781017

1730. Vesicular Transport, EC 3.1.1.13
   oleate [lysosome] => oleate [endoplasmic reticulum]
   Evidence: PMID 11023036, 12739169, 12856180, 12883891, 1554704, 18021224, 4553030, 793184, 8725559, 8781017

1731. Vesicular Transport, EC 3.1.1.13
   palmitolate [lysosome] => palmitolate [endoplasmic reticulum]
   Evidence: PMID 11023036, 12739169, 12856180, 12883891, 1554704, 18021224, 4553030, 793184, 8725559, 8781017

1732. Vesicular Transport
   linolenate [lysosome] => linolenate [endoplasmic reticulum]
   Evidence: PMID 11023036, 12739169, 12856180, 12883891, 1554704, 18021224, 4553030, 793184, 8725559, 8781017

1733. Vesicular Transport
   dihomo-gamma-linolenate [lysosome] => dihomo-gamma-linolenate [endoplasmic reticulum]
   Evidence: PMID 11023036, 12739169, 12856180, 12883891, 1554704, 18021224, 4553030, 793184, 8725559, 8781017

1734. transport of formaldehyde (cytosol to extracellular)
   formaldehyde [extracellular] <=> formaldehyde [cytosol]

1735. transport of formaldehyde (cytosol to peroxisome)
   formaldehyde [cytosol] <=> formaldehyde [peroxisome]

1736. transport of formaldehyde (cytosol to lysosome)
   formaldehyde [cytosol] <=> formaldehyde [lysosome]

1737. transport of formaldehyde (cytosol to mitochondria)
   formaldehyde [cytosol] <=> formaldehyde [mitochondria]

1738. Facilitated Diffusion, EC 4.2.1.1
   Pi [cytosol] => Pi [extracellular]
   Genes: XPR1
   Evidence: PMID 10938543, 11493685, 12713833, 12747791, 14640555, 17259996, 17504134, 17826101, 7011879, 7672338

1739. Active Transport, EC 3.4.19.9
   thioredoxin [cytosol] => thioredoxin [mitochondria]
   Evidence: PMID 12930836, 16288981, 911815

1740. Postulated Transport Reaction, EC 2.3.1.86
   palmitoleoyl-CoA [cytosol] <=> palmitoleoyl-CoA [mitochondria]

1741. Utilized Transport, EC 1.8.1.9
   GSH [cytosol] => GSH [extracellular]
   Evidence: PMID 15845416

1742. ATP-Binding Cassette (ABC) Tcdb:3.A.1.211.1, EC 1.3.1.27
   ATP [cytosol] + H2O [cytosol] + Gm4-Pool [cytosol] => ADP [cytosol] + H+ [cytosol] + Pi [cytosol] + Gm4-Pool [extracellular]
   Genes: ABCA1
   Evidence: PMID 16858612

1743. transport of (6Z,9Z,12Z,15Z,18Z)-tetracosapentaenoyl-CoA (cytosol to peroxisome)
   (6Z,9Z,12Z,15Z,18Z)-tetracosapentaenoyl-CoA [cytosol] <=> (6Z,9Z,12Z,15Z,18Z)-tetracosapentaenoyl-CoA [peroxisome]
   Genes: ABCD1

1744. transport of (4Z,7Z,10Z,13Z,16Z)-docosapentaenoyl-CoA (cytosol to peroxisome)
   (4Z,7Z,10Z,13Z,16Z)-docosapentaenoyl-CoA [cytosol] <=> (4Z,7Z,10Z,13Z,16Z)-docosapentaenoyl-CoA [peroxisome]

1745. Utilized Transport
   gamma-linolenoyl-CoA [cytosol] <=> gamma-linolenoyl-CoA [endoplasmic reticulum]
   Evidence: PMID 10049700, 10574970, 11389679, 11557028, 11564694, 12824232, 12930836, 14574404, 16288981, 911815

1746. Utilized Transport
   dihomo-gamma-linolenoyl-CoA [cytosol] <=> dihomo-gamma-linolenoyl-CoA [endoplasmic reticulum]
   Evidence: PMID 10049700, 10574970, 11389679, 11557028, 11564694, 12824232, 12930836, 14574404, 16288981, 911815

1747. transport of (6Z,9Z,12Z,15Z,18Z,21Z)... (cytosol to peroxisome)
   (6Z,9Z,12Z,15Z,18Z,21Z)-tetracosahexaenoyl-CoA [cytosol] <=> (6Z,9Z,12Z,15Z,18Z,21Z)-tetracosahexaenoyl-CoA [peroxisome]
   Genes: ABCD1

1748. transport of (4Z,7Z,10Z,13Z,16Z,19Z)-docosahexaenoyl-CoA (cytosol to peroxisome)
   (4Z,7Z,10Z,13Z,16Z,19Z)-docosahexaenoyl-CoA [cytosol] <=> (4Z,7Z,10Z,13Z,16Z,19Z)-docosahexaenoyl-CoA [peroxisome]

1749. transport of 5-oxo-EPE (cytosol to peroxisome)
   5-oxo-EPE [cytosol] <=> 5-oxo-EPE [peroxisome]

1750. transport of leukotriene B5 (cytosol to endoplasmic reticulum)
   leukotriene B5 [cytosol] <=> leukotriene B5 [endoplasmic reticulum]

1751. transport of propanoyl-CoA (cytosol to peroxisome)
   ATP [cytosol] + H2O [cytosol] + propanoyl-CoA [cytosol] => ADP [cytosol] + H+ [cytosol] + Pi [cytosol] + propanoyl-CoA [peroxisome]
   Genes: IDH3G or PDZD4 or ABCD1 or BCAP31
   Evidence: PMID 18619829

1752. transport of propanoyl-CoA (cytosol to peroxisome)
   propanoyl-CoA [cytosol] <=> propanoyl-CoA [peroxisome]

1753. transport of (13Z)-eicosenoyl-CoA (cytosol to peroxisome)
   (13Z)-eicosenoyl-CoA [cytosol] + ATP [cytosol] + H2O [cytosol] => (13Z)-eicosenoyl-CoA [peroxisome] + ADP [cytosol] + H+ [cytosol] + Pi [cytosol]
   Genes: IDH3G or PDZD4 or ABCD1 or PNCK or BCAP31
   Evidence: PMID 18619829

1754. transport of tricosanoyl-CoA (cytosol to peroxisome)
   tricosanoyl-CoA [cytosol] <=> tricosanoyl-CoA [peroxisome]
   Genes: ABCD1

1755. transport of (15Z)-tetracosenoyl-CoA (cytosol to peroxisome)
   (15Z)-tetracosenoyl-CoA [cytosol] => (15Z)-tetracosenoyl-CoA [peroxisome]
   Genes: ABCD1

1756. transport of 12,15,18,21-tetracosatetraenoyl-CoA (cytosol to peroxisome)
   12,15,18,21-tetracosatetraenoyl-CoA [cytosol] <=> 12,15,18,21-tetracosatetraenoyl-CoA [peroxisome]
   Genes: ABCD1

1757. transport of hexacosanoyl-CoA (cytosol to peroxisome)
   hexacosanoyl-CoA [cytosol] <=> hexacosanoyl-CoA [peroxisome]
   Genes: ABCD1
   Evidence: PMID 18757502

1758. transport of hexacosenoyl-CoA (cytosol to peroxisome)
   hexacosenoyl-CoA [cytosol] => hexacosenoyl-CoA [peroxisome]
   Genes: ABCD1

1759. transport of (9Z,12Z,15Z,18Z,21Z)... (cytosol to peroxisome)
   (9Z,12Z,15Z,18Z,21Z)-tetracosapentaenoyl-CoA [cytosol] <=> (9Z,12Z,15Z,18Z,21Z)-tetracosapentaenoyl-CoA [peroxisome]
   Genes: ABCD1

1760. transport of (9Z,12Z,15Z,18Z)-tetracosatetraenoyl-CoA (cytosol to peroxisome)
   (9Z,12Z,15Z,18Z)-tetracosatetraenoyl-CoA [cytosol] <=> (9Z,12Z,15Z,18Z)-tetracosatetraenoyl-CoA [peroxisome]
   Genes: ABCD1

1761. transport of acetyl-CoA (cytosol to peroxisome)
   acetyl-CoA [cytosol] <=> acetyl-CoA [peroxisome]

1762. transport of ADP and AMP (cytosol to peroxisome)
   ADP [cytosol] + AMP [peroxisome] <=> ADP [peroxisome] + AMP [cytosol]
   Genes: SLC25A17
   Evidence: PMID 12445829, 16756494, 22185573

1763. transport of 4(R),8-dimethyl-nonanoyl-CoA (cytosol to peroxisome), EC 1.5.1.10
   4(R),8-dimethyl-nonanoyl-CoA [cytosol] <=> 4(R),8-dimethyl-nonanoyl-CoA [peroxisome]
   Genes: SCP2
   Evidence: PMID 1703300

1764. transport of 2-methyl-3-oxopropanoate (cytosol to mitochondria)
   2-methyl-3-oxopropanoate [cytosol] <=> 2-methyl-3-oxopropanoate [mitochondria]

1765. transport of methylmalonate (cytosol to mitochondria)
   methylmalonate [cytosol] <=> methylmalonate [mitochondria]

1766. transport of L-glutamate 5-semialdehyde (cytosol to mitochondria)
   L-glutamate 5-semialdehyde [cytosol] <=> L-glutamate 5-semialdehyde [mitochondria]

1767. transport of sarcosine (cytosol to peroxisome)
   sarcosine [cytosol] <=> sarcosine [peroxisome]
   Genes: PXMP2
   Evidence: PMID 19352492
   Note: PXMP2 forms a non-selective pore in the peroxisomal membrane; Pxmp2-/- mice keep part of this permeability (PMID:19352492)

1768. transport of D-lactate (cytosol to extracellular)
   D-lactate [extracellular] + H+ [extracellular] => D-lactate [cytosol] + H+ [cytosol]
   Genes: SLC16A8 or SLC16A6 or SLC16A7 or SLC16A3 or SLC16A1 or SLC16A4 or SLC16A5

1769. transport of D-lactate (cytosol to mitochondria)
   D-lactate [cytosol] + H+ [cytosol] <=> D-lactate [mitochondria] + H+ [mitochondria]
   Genes: SLC16A1

1770. transport of H2O2 (cytosol to mitochondria)
   H2O2 [cytosol] <=> H2O2 [mitochondria]
   Genes: AQP8
   Evidence: PMID 22910329

1771. transport of H2O2 (cytosol to peroxisome)
   H2O2 [cytosol] <=> H2O2 [peroxisome]
   Evidence: PMID 31129117, 31672544
   Note: No peroxiporin is known in the peroxisomal membrane and PXMP2 is not required; H2O2 crosses it without a known protein (PMID:31129117, human Flp-In T-REx 293 cells).

1772. transport of 6-phospho-D-gluconate (cytosol to endoplasmic reticulum)
   6-phospho-D-gluconate [cytosol] <=> 6-phospho-D-gluconate [endoplasmic reticulum]

1773. transport of aminoacetone (cytosol to mitochondria)
   aminoacetone [mitochondria] => aminoacetone [cytosol]

1774. Assumed Passive Diffusion into Extracellular Space
   aminoacetone [extracellular] <=> aminoacetone [cytosol]

1775. transport of O2- (cytosol to extracellular)
   O2- [cytosol] <=> O2- [extracellular]

1776. ATP phosphohydrolase
   ATP + H2O => ADP + H+ + Pi  (cytosol)

1777. transport of chitobiose (extracellular to lysosome)
   chitobiose [extracellular] => chitobiose [lysosome]
   Evidence: PMID 17267599

1778. transport of pyridoxal (cytosol to extracellular)
   pyridoxal [cytosol] <=> pyridoxal [extracellular]
   Evidence: PMID 14977409, 4469603

1779. transport of pyridoxal-phosphate (cytosol to extracellular)
   pyridoxal-phosphate [cytosol] <=> pyridoxal-phosphate [extracellular]
   Evidence: PMID 14977409

1780. transport of xanthurenate (cytosol to extracellular)
   xanthurenate [cytosol] <=> xanthurenate [extracellular]
   Evidence: PMID 18124509, 6027578

1781. transport of nicotinamide D-ribonucleotide (cytosol to mitochondria)
   nicotinamide D-ribonucleotide [cytosol] <=> nicotinamide D-ribonucleotide [mitochondria]

1782. NADPH:NAD+ oxidoreductase, EC 1.6.1.1, 7.1.1.1
   H+ [inner mitochondria] + NADH [mitochondria] + NADP+ [mitochondria] => H+ [mitochondria] + NAD+ [mitochondria] + NADPH [mitochondria]
   Genes: NNT
   Evidence: PMID 10216162, 12223207

1783. transport of deamido-NAD (cytosol to nucleus)
   deamido-NAD [cytosol] <=> deamido-NAD [nucleus]

1784. transport of NH3 (cytosol to nucleus)
   NH3 [cytosol] <=> NH3 [nucleus]

1785. transport of D-glucitol (cytosol to extracellular)
   D-glucitol [cytosol] <=> D-glucitol [extracellular]
   Genes: ARCN1 or COPE or COPG2 or COPG1

1786. transport of D-glucitol (cytosol to Golgi apparatus)
   D-glucitol [cytosol] <=> D-glucitol [Golgi apparatus]
   Genes: ARCN1 or COPE or COPG2 or COPG1

1787. transport of D-glucitol (cytosol to lysosome)
   D-glucitol [cytosol] <=> D-glucitol [lysosome]
   Genes: ARCN1 or COPE or COPG2 or COPG1

1788. transport of methylimidazoleacetic acid (cytosol to extracellular)
   methylimidazoleacetic acid [cytosol] <=> methylimidazoleacetic acid [extracellular]

1789. transport of hydroxypyruvate (cytosol to peroxisome)
   hydroxypyruvate [cytosol] <=> hydroxypyruvate [peroxisome]
   Genes: PXMP2
   Evidence: PMID 19352492
   Note: PXMP2 forms a non-selective pore in the peroxisomal membrane; Pxmp2-/- mice keep part of this permeability (PMID:19352492)

1790. transport of CMP-N-acetylneuraminate (cytosol to nucleus)
   CMP-N-acetylneuraminate [cytosol] <=> CMP-N-acetylneuraminate [nucleus]

1791. transport of 4alpha-hydroxytetrahydrobiopterin (cytosol to nucleus)
   4alpha-hydroxytetrahydrobiopterin [cytosol] <=> 4alpha-hydroxytetrahydrobiopterin [nucleus]

1792. Transport of Acetylcarnitine from Peroxisomes to Cytosol
   O-acetylcarnitine [peroxisome] <=> O-acetylcarnitine [cytosol]
   Genes: SLC25A20
   Evidence: PMID 10486279, 11257506

1793. O-Acetylcarnintine Transport into Mitochondria via Diffusion, EC 3.1.3.2
   O-acetylcarnitine [cytosol] <=> O-acetylcarnitine [mitochondria]
   Genes: SLC25A20
   Evidence: PMID 14598172, 977593

1794. Transport of O-Acetylcarnitine
   Na+ [cytosol] + O-acetylcarnitine [cytosol] <=> Na+ [extracellular] + O-acetylcarnitine [extracellular]
   Genes: SLC22A5

1795. Transport of Acetyl Carnitine
   O-acetylcarnitine [extracellular] <=> O-acetylcarnitine [cytosol]

1796. transport of phenylacetaldehyde (cytosol to mitochondria)
   H+ [inner mitochondria] + phenylacetaldehyde [cytosol] => H+ [mitochondria] + phenylacetaldehyde [mitochondria]

1797. Intracellular Transport of Pacald
   phenylacetaldehyde [cytosol] <=> phenylacetaldehyde [mitochondria]

1798. transport of pantetheine (cytosol to mitochondria)
   pantetheine [cytosol] <=> pantetheine [mitochondria]

1799. transport of N-pantothenoylcysteine (cytosol to mitochondria)
   N-pantothenoylcysteine [cytosol] <=> N-pantothenoylcysteine [mitochondria]

1800. transport of protoporphyrinogen IX (cytosol to mitochondria)
   protoporphyrinogen IX [cytosol] => protoporphyrinogen IX [mitochondria]

1801. transport of protoporphyrin (cytosol to mitochondria)
   protoporphyrin [cytosol] <=> protoporphyrin [mitochondria]

1802. transport of heme (cytosol to mitochondria)
   heme [cytosol] <=> heme [mitochondria]
   Evidence: PMID 17785948

1803. Transport of Dimethylnonanoylcarnitine from Peroxisomes to Cytosol
   4,8-dimethylnonanoylcarnitine [peroxisome] <=> 4,8-dimethylnonanoylcarnitine [cytosol]
   Genes: SLC25A20
   Evidence: PMID 11001805, 10486279, 11257506

1804. Transport of Docosapentenoylcoa into Peroxisomes
   (4Z,7Z,10Z,13Z,16Z)-docosapentaenoyl-CoA [cytosol] + ATP [cytosol] + H2O [cytosol] => (4Z,7Z,10Z,13Z,16Z)-docosapentaenoyl-CoA [peroxisome] + ADP [cytosol] + H+ [cytosol] + Pi [cytosol]
   Genes: ABCD1 and ABCD2
   Evidence: PMID 18854420

1805. Transport of 13-Docosenoylcoa into Peroxisomes
   ATP [cytosol] + H2O [cytosol] + 13-docosenoyl-CoA [cytosol] => ADP [cytosol] + H+ [cytosol] + Pi [cytosol] + 13-docosenoyl-CoA [peroxisome]
   Genes: ABCD1 and ABCD2
   Evidence: PMID 18854420

1806. Transport of Behenoylcoa into Peroxisomes
   ATP [cytosol] + docosanoyl-CoA [cytosol] + H2O [cytosol] => ADP [cytosol] + docosanoyl-CoA [peroxisome] + H+ [cytosol] + Pi [cytosol]
   Genes: ABCD1 and ABCD2
   Evidence: PMID 18854420

1807. transport of AMP and ATP (cytosol to endoplasmic reticulum)
   AMP [cytosol] + ATP [endoplasmic reticulum] <=> AMP [endoplasmic reticulum] + ATP [cytosol]
   Evidence: PMID 14598172, 18406340, 9759482

1808. transport of adenine (cytosol to extracellular)
   adenine [cytosol] <=> adenine [extracellular]
   Genes: SLC29A2
   Evidence: PMID 12838422, 168203, 3728675, 8438778, 12006583, 14747464, 16595656, 17187757, 17279066, 6778226, 7479738, 7419607, 1260500

1809. transport of dUMP (cytosol to mitochondria)
   dUMP [mitochondria] => dUMP [cytosol]
   Evidence: PMID 12657464, 14519855, 16194150

1810. transport of dUMP (cytosol to nucleus)
   dUMP [cytosol] <=> dUMP [nucleus]

1811. MAR20151
   CTP [cytosol] + dUMP [mitochondria] <=> CTP [mitochondria] + dUMP [cytosol]
   Genes: SLC25A36
   Evidence: PMID 25320081

1812. MAR20132
   CDP [mitochondria] + CTP [cytosol] <=> CDP [cytosol] + CTP [mitochondria]
   Genes: SLC25A36
   Evidence: PMID 25320081

1813. MAR20152
   CDP [cytosol] + UTP [mitochondria] <=> CDP [mitochondria] + UTP [cytosol]
   Genes: SLC25A33
   Evidence: PMID 25320081

1814. transport of UTP (cytosol to extracellular)
   UTP [cytosol] <=> UTP [extracellular]
   Evidence: PMID 179827, 9305892

1815. transport of UTP (cytosol to nucleus)
   UTP [cytosol] <=> UTP [nucleus]

1816. MAR20146
   CTP [cytosol] + UTP [mitochondria] <=> CTP [mitochondria] + UTP [cytosol]
   Genes: SLC25A36 or SLC25A33
   Evidence: PMID 25320081

1817. MAR20133
   CMP [mitochondria] + CTP [cytosol] <=> CMP [cytosol] + CTP [mitochondria]
   Genes: SLC25A36
   Evidence: PMID 25320081

1818. MAR20134
   CTP [cytosol] + dCTP [mitochondria] <=> CTP [mitochondria] + dCTP [cytosol]
   Genes: SLC25A36
   Evidence: PMID 25320081

1819. MAR20135
   CTP [cytosol] + dCDP [mitochondria] <=> CTP [mitochondria] + dCDP [cytosol]
   Genes: SLC25A36
   Evidence: PMID 25320081

1820. MAR20136
   CTP [cytosol] + dCMP [mitochondria] <=> CTP [mitochondria] + dCMP [cytosol]
   Genes: SLC25A36
   Evidence: PMID 25320081

1821. MAR20137
   CTP [cytosol] + GTP [mitochondria] <=> CTP [mitochondria] + GTP [cytosol]
   Genes: SLC25A36
   Evidence: PMID 25320081

1822. MAR20138
   CTP [cytosol] + GDP [mitochondria] <=> CTP [mitochondria] + GDP [cytosol]
   Genes: SLC25A36
   Evidence: PMID 25320081

1823. MAR20139
   CTP [cytosol] + GMP [mitochondria] <=> CTP [mitochondria] + GMP [cytosol]
   Genes: SLC25A36
   Evidence: PMID 25320081

1824. MAR20140
   CTP [cytosol] + dGTP [mitochondria] <=> CTP [mitochondria] + dGTP [cytosol]
   Genes: SLC25A36
   Evidence: PMID 25320081

1825. MAR20141
   CTP [cytosol] + dGDP [mitochondria] <=> CTP [mitochondria] + dGDP [cytosol]
   Genes: SLC25A36
   Evidence: PMID 25320081

1826. MAR20142
   CTP [cytosol] + dGMP [mitochondria] <=> CTP [mitochondria] + dGMP [cytosol]
   Genes: SLC25A36
   Evidence: PMID 25320081

1827. MAR20143
   CTP [cytosol] + ITP [mitochondria] <=> CTP [mitochondria] + ITP [cytosol]
   Genes: SLC25A36
   Evidence: PMID 25320081

1828. MAR20144
   CTP [cytosol] + IDP [mitochondria] <=> CTP [mitochondria] + IDP [cytosol]
   Genes: SLC25A36
   Evidence: PMID 25320081

1829. MAR20145
   CTP [cytosol] + IMP [mitochondria] <=> CTP [mitochondria] + IMP [cytosol]
   Genes: SLC25A36
   Evidence: PMID 25320081

1830. MAR20147
   CTP [cytosol] + UDP [mitochondria] <=> CTP [mitochondria] + UDP [cytosol]
   Genes: SLC25A36
   Evidence: PMID 25320081

1831. MAR20148
   CTP [cytosol] + UMP [mitochondria] <=> CTP [mitochondria] + UMP [cytosol]
   Genes: SLC25A36
   Evidence: PMID 25320081

1832. MAR20149
   CTP [cytosol] + dUTP [mitochondria] <=> CTP [mitochondria] + dUTP [cytosol]
   Genes: SLC25A36
   Evidence: PMID 25320081

1833. MAR20150
   CTP [cytosol] + dUDP [mitochondria] <=> CTP [mitochondria] + dUDP [cytosol]
   Genes: SLC25A36
   Evidence: PMID 25320081

1834. MAR20164
   CTP [cytosol] <=> CTP [mitochondria]
   Genes: SLC25A36 or SLC25A33
   Evidence: PMID 25320081

1835. transport of dUDP (cytosol to nucleus)
   dUDP [cytosol] <=> dUDP [nucleus]

1836. MAR20163
   dUTP [cytosol] + UTP [mitochondria] <=> dUTP [mitochondria] + UTP [cytosol]
   Genes: SLC25A33
   Evidence: PMID 25320081

1837. MAR20153
   dCTP [cytosol] + UTP [mitochondria] <=> dCTP [mitochondria] + UTP [cytosol]
   Genes: SLC25A33
   Evidence: PMID 25320081

1838. MAR20154
   dCDP [cytosol] + UTP [mitochondria] <=> dCDP [mitochondria] + UTP [cytosol]
   Genes: SLC25A33
   Evidence: PMID 25320081

1839. MAR20155
   GTP [cytosol] + UTP [mitochondria] <=> GTP [mitochondria] + UTP [cytosol]
   Genes: SLC25A33
   Evidence: PMID 25320081

1840. MAR20156
   GDP [cytosol] + UTP [mitochondria] <=> GDP [mitochondria] + UTP [cytosol]
   Genes: SLC25A33
   Evidence: PMID 25320081

1841. MAR20157
   dGTP [cytosol] + UTP [mitochondria] <=> dGTP [mitochondria] + UTP [cytosol]
   Genes: SLC25A33
   Evidence: PMID 25320081

1842. MAR20158
   dGDP [cytosol] + UTP [mitochondria] <=> dGDP [mitochondria] + UTP [cytosol]
   Genes: SLC25A33
   Evidence: PMID 25320081

1843. MAR20159
   ITP [cytosol] + UTP [mitochondria] <=> ITP [mitochondria] + UTP [cytosol]
   Genes: SLC25A33
   Evidence: PMID 25320081

1844. transport of ITP (cytosol to mitochondria)
   ITP [cytosol] <=> ITP [mitochondria]

1845. MAR20160
   dTTP [cytosol] + UTP [mitochondria] <=> dTTP [mitochondria] + UTP [cytosol]
   Genes: SLC25A33
   Evidence: PMID 25320081

1846. Transport of dTTP into Mitochondria
   dTTP [cytosol] <=> dTTP [mitochondria]
   Genes: SLC25A33
   Evidence: PMID 25320081

1847. MAR20161
   dTDP [cytosol] + UTP [mitochondria] <=> dTDP [mitochondria] + UTP [cytosol]
   Genes: SLC25A33
   Evidence: PMID 25320081

1848. MAR20162
   UDP [cytosol] + UTP [mitochondria] <=> UDP [mitochondria] + UTP [cytosol]
   Genes: SLC25A33
   Evidence: PMID 25320081

1849. MAR20166
   UTP [cytosol] <=> UTP [mitochondria]
   Genes: SLC25A36 or SLC25A33
   Evidence: PMID 25320081

1850. transport of UMP (cytosol to Golgi apparatus)
   UMP [cytosol] => UMP [Golgi apparatus]

1851. transport of UDP-galactose and UMP (cytosol to Golgi apparatus)
   UDP-galactose [cytosol] + UMP [Golgi apparatus] <=> UDP-galactose [Golgi apparatus] + UMP [cytosol]
   Genes: SLC35B4

1852. transport of UDP-xylose and UMP (cytosol to Golgi apparatus)
   UDP-xylose [cytosol] + UMP [Golgi apparatus] <=> UDP-xylose [Golgi apparatus] + UMP [cytosol]

1853. transport of UDP-xylose and UMP (cytosol to endoplasmic reticulum)
   UDP-xylose [endoplasmic reticulum] + UMP [cytosol] => UDP-xylose [cytosol] + UMP [endoplasmic reticulum]
   Evidence: PMID 9759482

1854. transport of UDP-glucose and UMP (cytosol to endoplasmic reticulum)
   UDP-glucose [cytosol] + UMP [endoplasmic reticulum] <=> UDP-glucose [endoplasmic reticulum] + UMP [cytosol]
   Evidence: PMID 9759482

1855. transport of UDP-glucose (cytosol to endoplasmic reticulum)
   UDP-glucose [cytosol] <=> UDP-glucose [endoplasmic reticulum]
   Evidence: PMID 7050120

1856. transport of UDP-glucuronate and UMP (cytosol to endoplasmic reticulum)
   UDP-glucuronate [cytosol] + UMP [endoplasmic reticulum] <=> UDP-glucuronate [endoplasmic reticulum] + UMP [cytosol]
   Genes: SLC35D1
   Evidence: PMID 9759482

1857. transport of UDP-glucuronate (cytosol to endoplasmic reticulum)
   UDP-glucuronate [cytosol] <=> UDP-glucuronate [endoplasmic reticulum]
   Evidence: PMID 16611737, 18307097

1858. transport of UDP-glucuronate and UMP (cytosol to Golgi apparatus)
   UDP-glucuronate [cytosol] + UMP [Golgi apparatus] <=> UDP-glucuronate [Golgi apparatus] + UMP [cytosol]

1859. transport of UDP-N-acetyl-D-galactosamine and UMP (cytosol to Golgi apparatus)
   UDP-N-acetyl-D-galactosamine [cytosol] + UMP [Golgi apparatus] <=> UDP-N-acetyl-D-galactosamine [Golgi apparatus] + UMP [cytosol]
   Genes: SLC35A2

1860. transport of UDP-N-acetylglucosamine and UMP (cytosol to Golgi apparatus)
   UDP-N-acetylglucosamine [cytosol] + UMP [Golgi apparatus] <=> UDP-N-acetylglucosamine [Golgi apparatus] + UMP [cytosol]
   Genes: SLC35D2

1861. transport of UMP (cytosol to lysosome)
   UMP [cytosol] <=> UMP [lysosome]

1862. transport of UDP-N-acetyl-D-galactosamine (cytosol to endoplasmic reticulum)
   UDP-N-acetyl-D-galactosamine [cytosol] + UMP [endoplasmic reticulum] <=> UDP-N-acetyl-D-galactosamine [endoplasmic reticulum] + UMP [cytosol]
   Genes: SLC35D1

1863. transport of UDP-glucose and UMP (cytosol to Golgi apparatus)
   UDP-glucose [cytosol] + UMP [Golgi apparatus] <=> UDP-glucose [Golgi apparatus] + UMP [cytosol]
   Genes: SLC35D2

1864. transport of UMP (cytosol to endoplasmic reticulum)
   UMP [cytosol] <=> UMP [endoplasmic reticulum]

1865. transport of UDP-N-acetylglucosamine and UMP (cytosol to endoplasmic reticulum)
   UDP-N-acetylglucosamine [cytosol] + UMP [endoplasmic reticulum] => UDP-N-acetylglucosamine [endoplasmic reticulum] + UMP [cytosol]
   Genes: SLC35D2
   Evidence: PMID 12759756, 17466261, 9759482

1866. transport of UDP-galactose and UMP (cytosol to endoplasmic reticulum)
   UDP-galactose [cytosol] + UMP [endoplasmic reticulum] => UDP-galactose [endoplasmic reticulum] + UMP [cytosol]
   Genes: SLC35A2
   Evidence: PMID 12759756

1867. Transport of IMP
   IMP [extracellular] <=> IMP [cytosol]

1868. transport of IDP (cytosol to nucleus)
   IDP [cytosol] <=> IDP [nucleus]

1869. transport of ITP (cytosol to nucleus)
   ITP [cytosol] <=> ITP [nucleus]

1870. transport of ITP (cytosol to extracellular)
   ITP [cytosol] <=> ITP [extracellular]

1871. transport of dGMP (cytosol to lysosome)
   dGMP [cytosol] <=> dGMP [lysosome]

1872. transport of dGMP (cytosol to nucleus)
   dGMP [cytosol] <=> dGMP [nucleus]

1873. transport of dGTP (cytosol to nucleus)
   dGTP [cytosol] <=> dGTP [nucleus]

1874. transport of GMP (cytosol to Golgi apparatus)
   GMP [cytosol] <=> GMP [Golgi apparatus]

1875. transport of GDP-L-fucose and GMP (cytosol to Golgi apparatus)
   GDP-L-fucose [cytosol] + GMP [Golgi apparatus] <=> GDP-L-fucose [Golgi apparatus] + GMP [cytosol]
   Genes: SLC35C1

1876. transport of GMP (cytosol to lysosome)
   GMP [cytosol] <=> GMP [lysosome]

1877. transport of GMP (cytosol to nucleus)
   GMP [cytosol] <=> GMP [nucleus]

1878. transport of dCMP (cytosol to lysosome)
   dCMP [cytosol] <=> dCMP [lysosome]

1879. Transport of dCMP
   dCMP [extracellular] <=> dCMP [cytosol]

1880. DCMPtm
   dCMP [mitochondria] <=> dCMP [cytosol]

1881. transport of dCTP (cytosol to nucleus)
   dCTP [cytosol] <=> dCTP [nucleus]

1882. alpha-D-Glucose 6-phosphate ketol-isomerase
   glucose-6-phosphate [cytosol] <=> glucose-6-phosphate [endoplasmic reticulum]
   Genes: SLC37A4
   Evidence: PMID 11879177, 12062448

1883. transport of malonate (cytosol to mitochondria)
   malonate [cytosol] + Pi [mitochondria] => malonate [mitochondria] + Pi [cytosol]
   Genes: SLC25A10
   Evidence: PMID 14598172, 10585886, 4424886, 4441366, 5099217, 8329439

1884. transport of NH3 (cytosol to extracellular)
   NH3 [cytosol] <=> NH3 [extracellular]
   Genes: RHAG or RHBG or RHCG
   Evidence: PMID 3888072, 24077989

1885. transport of NH3 (cytosol to mitochondria)
   NH3 [cytosol] <=> NH3 [mitochondria]
   Evidence: PMID 3888072, 3735402, 20132793, 34292591
   Note: NH3 permeates lipid bilayers (PMID:3735402); mitochondrial AQP8 facilitates it in liver (PMID:20132793, PMID:34292591) but is absent from e.g. brain mitochondria, so the reaction is kept as spontaneous diffusion without a GPR.

1886. transport of ribose-5-phosphate (cytosol to endoplasmic reticulum)
   ribose-5-phosphate [cytosol] <=> ribose-5-phosphate [endoplasmic reticulum]

1887. transport of ribulose-5-phosphate (cytosol to endoplasmic reticulum)
   ribulose-5-phosphate [cytosol] <=> ribulose-5-phosphate [endoplasmic reticulum]
   Evidence: PMID 16756494

1888. transport of uracil (cytosol to extracellular)
   uracil [cytosol] <=> uracil [extracellular]
   Genes: SLC29A2
   Evidence: PMID 12838422, 168203, 3728675, 8438778, 12006583, 14747464, 16595656, 17187757, 17279066, 6778226, 7479738, 7419607, 1260500

1889. transport of H2O (cytosol to endoplasmic reticulum)
   H2O [cytosol] <=> H2O [endoplasmic reticulum]
   Evidence: PMID 3888072, 4684694

1890. transport of H2O (cytosol to extracellular)
   H2O [cytosol] <=> H2O [extracellular]
   Genes: AQP6 or SLC5A1 or AQP8 or AQP10 or AQP5 or AQP7 or AQP3 or AQP2 or AQP4 or AQP1
   Evidence: PMID 3888072, 4684694

1891. transport of H2O (cytosol to lysosome)
   H2O [cytosol] => H2O [lysosome]
   Evidence: PMID 3888072, 4684694

1892. transport of H2O (cytosol to mitochondria)
   H2O [cytosol] <=> H2O [mitochondria]
   Genes: AQP8
   Evidence: PMID 3888072, 4684694

1893. transport of H2O (cytosol to peroxisome)
   H2O [cytosol] <=> H2O [peroxisome]
   Evidence: PMID 3888072, 4684694

1894. transport of H2O (cytosol to Golgi apparatus)
   H2O [cytosol] <=> H2O [Golgi apparatus]

1895. transport of H2O (cytosol to nucleus)
   H2O [cytosol] <=> H2O [nucleus]

1896. transport of O2 (cytosol to endoplasmic reticulum)
   O2 [cytosol] <=> O2 [endoplasmic reticulum]

1897. transport of O2 (cytosol to extracellular)
   O2 [cytosol] <=> O2 [extracellular]

1898. transport of O2 (cytosol to mitochondria)
   O2 [cytosol] <=> O2 [mitochondria]

1899. transport of O2 (cytosol to peroxisome)
   O2 [cytosol] <=> O2 [peroxisome]

1900. transport of O2 (cytosol to Golgi apparatus)
   O2 [cytosol] <=> O2 [Golgi apparatus]

1901. transport of O2 (cytosol to lysosome)
   O2 [cytosol] <=> O2 [lysosome]

1902. transport of O2 (cytosol to nucleus)
   O2 [cytosol] <=> O2 [nucleus]

1903. transport of ATP and Pi (cytosol to mitochondria)
   ATP [cytosol] + Pi [mitochondria] => ATP [mitochondria] + Pi [cytosol]
   Evidence: PMID 8132483

1904. ATP:ADP phosphatransferase
   ADP [endoplasmic reticulum] + ATP [cytosol] => ADP [cytosol] + ATP [endoplasmic reticulum]
   Genes: NME3 or NME4 or NME7 or AK9 or NME6 or NME1 or NME2
   Evidence: PMID 1459, 18406340, 8132483, 14598172

1905. ATP:ADP phosphatransferase
   ADP [lysosome] + ATP [cytosol] => ADP [cytosol] + ATP [lysosome]
   Genes: NME3 or NME4 or NME7 or AK9 or NME6 or NME1 or NME2
   Evidence: PMID 1459, 18406340, 8132483, 14598172

1906. ATP:ADP phosphatransferase
   ADP [cytosol] + ATP [peroxisome] <=> ADP [peroxisome] + ATP [cytosol]
   Genes: NME3 or NME4 or NME7 or AK9 or NME6 or NME1 or NME2
   Evidence: PMID 1459, 18406340, 8132483, 14598172

1907. transport of Na+ and Pi (cytosol to extracellular)
   3 Na+ [extracellular] + Pi [extracellular] => 3 Na+ [cytosol] + Pi [cytosol]
   Genes: SLC17A2 or SLC17A3 or SLC17A1 or SLC34A1 or SLC17A4 or SLC34A2 or SLC20A1 or SLC20A2
   Evidence: PMID 12750889, 12759754, 12806205, 12811560

1908. transport of Na+ and Pi (cytosol to extracellular)
   2 Na+ [extracellular] + Pi [extracellular] => 2 Na+ [cytosol] + Pi [cytosol]
   Genes: SLC20A1 or SLC20A2 or SLC34A3

1909. transport of CoA (cytosol to endoplasmic reticulum)
   CoA [cytosol] <=> CoA [endoplasmic reticulum]
   Evidence: PMID 14598172

1910. transport of CoA (cytosol to mitochondria)
   CoA [cytosol] <=> CoA [mitochondria]
   Genes: SLC25A16 or SLC25A42
   Evidence: PMID 14598172, 19429682

1911. transport of CoA (cytosol to nucleus)
   CoA [cytosol] <=> CoA [nucleus]
   Evidence: PMID 14598172

1912. transport of CO2 (cytosol to endoplasmic reticulum)
   CO2 [cytosol] <=> CO2 [endoplasmic reticulum]
   Evidence: PMID 3888072, 911815

1913. transport of CO2 (cytosol to extracellular)
   CO2 [cytosol] <=> CO2 [extracellular]
   Evidence: PMID 3888072, 911815

1914. transport of CO2 (cytosol to mitochondria)
   CO2 [cytosol] <=> CO2 [mitochondria]
   Evidence: PMID 3888072, 911815

1915. transport of CO2 (cytosol to peroxisome)
   CO2 [cytosol] <=> CO2 [peroxisome]
   Evidence: PMID 3888072, 911815

1916. transport of CMP (cytosol to endoplasmic reticulum)
   CMP [cytosol] <=> CMP [endoplasmic reticulum]
   Evidence: PMID 7325681

1917. transport of formyl-CoA (cytosol to peroxisome)
   formyl-CoA [cytosol] <=> formyl-CoA [peroxisome]
   Evidence: PMID 11300510, 16171773, 18288723, 3768436, 911815

1918. transport of acetaldehyde (cytosol to extracellular)
   acetaldehyde [cytosol] <=> acetaldehyde [extracellular]

1919. transport of urea (cytosol to extracellular)
   urea [cytosol] <=> urea [extracellular]
   Genes: AQP9 or SLC14A2 or SLC14A1
   Evidence: PMID 10505683, 10747366, 11546670, 12571750, 12856182, 8514890, 9124577

1920. transport of urea (cytosol to extracellular)
   H2O [cytosol] + urea [cytosol] <=> H2O [extracellular] + urea [extracellular]
   Genes: SLC14A2 or SLC14A1

1921. transport of urea (cytosol to mitochondria)
   urea [cytosol] <=> urea [mitochondria]
   Genes: AQP9
   Evidence: PMID 10505683, 10747366, 11546670, 12571750, 12856182, 8514890, 9124577

1922. transport of disialyl-T antigen (cytosol to Golgi apparatus)
   disialyl-T antigen [Golgi apparatus] => disialyl-T antigen [cytosol]

1923. transport of disialyl-T antigen (cytosol to extracellular)
   disialyl-T antigen [cytosol] <=> disialyl-T antigen [extracellular]

1924. transport of N-acetylglucosamine (lysosome to endoplasmic reticulum)
   N-acetylglucosamine [lysosome] <=> N-acetylglucosamine [endoplasmic reticulum]
   Evidence: PMID 3988731, 6706970, 7050120

1925. transport of N-acetylglucosamine (cytosol to endoplasmic reticulum)
   N-acetylglucosamine [cytosol] <=> N-acetylglucosamine [endoplasmic reticulum]
   Evidence: PMID 3988731, 6706970, 7050120

1926. transport of N-acetylglucosamine (cytosol to lysosome)
   N-acetylglucosamine [lysosome] => N-acetylglucosamine [cytosol]
   Evidence: PMID 3988731, 6706970, 7050120

1927. transport of nicotinamide (cytosol to extracellular)
   nicotinamide [cytosol] <=> nicotinamide [extracellular]
   Evidence: PMID 17928533

1928. transport of thymine (cytosol to mitochondria)
   thymine [cytosol] => thymine [mitochondria]
   Evidence: PMID 12838422, 168203, 3728675, 8438778, 12006583, 14747464, 16595656, 17187757, 17279066, 6778226, 7479738, 7419607, 1260500

1929. transport of thymine (cytosol to extracellular)
   thymine [cytosol] <=> thymine [extracellular]
   Genes: SLC29A2
   Evidence: PMID 12838422, 168203, 3728675, 8438778, 12006583, 14747464, 16595656, 17187757, 17279066, 6778226, 7479738, 7419607, 1260500

1930. transport of sarcosine (cytosol to extracellular)
   sarcosine [cytosol] <=> sarcosine [extracellular]
   Evidence: PMID 11004451, 4684694, 5096515, 7388024

1931. transport of guanine (cytosol to extracellular)
   guanine [cytosol] <=> guanine [extracellular]
   Genes: SLC29A2
   Evidence: PMID 12838422, 168203, 3728675, 8438778, 12006583, 14747464, 16595656, 17187757, 17279066, 6778226, 7479738, 7419607, 1260500

1932. transport of H2S (cytosol to extracellular)
   H2S [cytosol] <=> H2S [extracellular]

1933. transport of pyridoxine (cytosol to extracellular)
   pyridoxine [cytosol] <=> pyridoxine [extracellular]
   Evidence: PMID 14977409

1934. transport of spermidine (cytosol to extracellular)
   spermidine [cytosol] <=> spermidine [extracellular]
   Genes: SLC22A1
   Evidence: PMID 1526979

1935. transport of glucosamine (cytosol to extracellular)
   glucosamine [extracellular] => glucosamine [cytosol]
   Genes: SLC2A1 or SLC2A4
   Evidence: PMID 12750891

1936. transport of dGMP (cytosol to mitochondria)
   dGMP [mitochondria] => dGMP [cytosol]

1937. transport of ethanol (cytosol to extracellular)
   ethanol [cytosol] <=> ethanol [extracellular]

1938. transport of ribitol (cytosol to extracellular)
   ribitol [cytosol] <=> ribitol [extracellular]
   Evidence: PMID 15234337

1939. transport of bilirubin (cytosol to extracellular)
   bilirubin [extracellular] + Na+ [extracellular] => bilirubin [cytosol] + Na+ [cytosol]
   Genes: CP
   Evidence: PMID 11023036, 1554704, 18021224, 4553030, 8725559

1940. transport of NO (cytosol to extracellular)
   NO [cytosol] <=> NO [extracellular]

1941. transport of pyridoxamine (cytosol to extracellular)
   pyridoxamine [cytosol] <=> pyridoxamine [extracellular]
   Evidence: PMID 14977409

1942. transport of methylglyoxal (cytosol to extracellular)
   methylglyoxal [cytosol] <=> methylglyoxal [extracellular]

1943. transport of N-acetyl-D-mannosamine (extracellular to endoplasmic reticulum)
   N-acetyl-D-mannosamine [endoplasmic reticulum] => N-acetyl-D-mannosamine [extracellular]

1944. transport of dihydrothymine (cytosol to mitochondria)
   dihydrothymine [mitochondria] => dihydrothymine [cytosol]
   Evidence: PMID 1260500

1945. Transport of 5, 6-Dihydrothymine, Sodium Symport, EC 3.1.1.4
   dihydrothymine [cytosol] + Na+ [cytosol] <=> dihydrothymine [extracellular] + Na+ [extracellular]

1946. Transport of 5, 6-Dihydrothymine, Diffusion, EC 3.1.1.4
   dihydrothymine [cytosol] <=> dihydrothymine [extracellular]

1947. transport of D-3-amino-isobutanoate (cytosol to extracellular)
   D-3-amino-isobutanoate [cytosol] => D-3-amino-isobutanoate [extracellular]

1948. transport of NH4+ (cytosol to mitochondria)
   NH4+ [cytosol] <=> NH4+ [mitochondria]
   Genes: RHAG or RHBG or RHCG

1949. transport of NH4+ (cytosol to extracellular)
   NH4+ [cytosol] <=> NH4+ [extracellular]
   Genes: RHAG

1950. transport of guanosine (cytosol to mitochondria)
   guanosine [mitochondria] => guanosine [cytosol]
   Genes: SLC29A1
   Evidence: PMID 12838422, 12006583, 14747464, 16595656, 17187757, 17279066, 7479738

1951. transport of guanosine (cytosol to extracellular)
   guanosine [cytosol] <=> guanosine [extracellular]
   Genes: SLC29A1 or SLC29A2
   Evidence: PMID 12838422, 12006583, 14747464, 16595656, 17187757, 17279066, 7479738

1952. transport of guanosine (cytosol to extracellular)
   guanosine [extracellular] + Na+ [extracellular] => guanosine [cytosol] + Na+ [cytosol]
   Genes: SLC28A2 or SLC28A3
   Evidence: PMID 12856181, 10772724

1953. transport of guanosine (cytosol to lysosome)
   guanosine [cytosol] <=> guanosine [lysosome]
   Genes: SLC29A3

1954. Guanosine Transport in via Proton Symport Reversible
   guanosine [extracellular] + H+ [extracellular] <=> guanosine [cytosol] + H+ [cytosol]
   Genes: SLC28A3

1955. transport of guanosine (cytosol to extracellular)
   guanosine [extracellular] + 2 Na+ [extracellular] => guanosine [cytosol] + 2 Na+ [cytosol]
   Genes: SLC28A3
   Evidence: PMID 12856181

1956. transport of H+ and Pi (inner mitochondria to mitochondria)
   H+ [inner mitochondria] + Pi [cytosol] => H+ [mitochondria] + Pi [mitochondria]
   Genes: SLC25A3
   Evidence: PMID 14598172, 18406340, 2670944, 8132483

1957. transport of Pi (cytosol to lysosome)
   Pi [lysosome] => Pi [cytosol]
   Evidence: PMID 8691743

1958. transport of arginine (cytosol to lysosome)
   arginine [lysosome] => arginine [cytosol]
   Evidence: PMID 17466261, 7718542, 10049700, 10072483, 10391915, 10574970, 11004451, 11311135, 11389679, 11557028, 11564694, 11742812, 11827462, 12117417, 12824232, 14574404, 14770310, 7690540, 9751058, 9759917, 12883891, 16288981, 1904693, 4424190, 6432599, 9868191, 15465786, 16082501

1959. transport of asparagine (cytosol to lysosome)
   asparagine [lysosome] => asparagine [cytosol]
   Genes: SLC36A1
   Evidence: PMID 11452978

1960. transport of aspartate (cytosol to lysosome)
   aspartate [lysosome] => aspartate [cytosol]
   Genes: SLC36A1

1961. transport of cysteine (cytosol to lysosome)
   cysteine [lysosome] => cysteine [cytosol]
   Evidence: PMID 911815

1962. transport of glutamine (cytosol to lysosome)
   glutamine [lysosome] => glutamine [cytosol]
   Genes: SLC36A1
   Evidence: PMID 11311135, 11742806, 15280038, 16785209, 9829974